Threonine and Lysine Metabolism in Achromobacter xylosoxidans
Subsystem of Achromobacter xylosoxidans GCA_000967095.1 (cristalzucsd/Achromobacter_xylosoxidans), a genome-scale metabolic model of Achromobacter xylosoxidans. It holds 19 reactions and 23 genes.
The model file names no subsystems; reactions are grouped by the subsystem or pathway that their identifiers have in BiGG, VMH, KEGG or MetaCyc, so a group may be only a fragment of its pathway.

- N-Succinyl-LL-2,6-diaminoheptanedioate + H2O -> LL-2,6-Diaminoheptanedioate + Succinate in the cytoplasm. Succinyl-diaminopimelate desuccinylase (EC 3.5.1.18), encoded by G_CCH09514__46__1 [CCH09514.1]. Rhea 22611, 22608; KEGG R02734; MetaNetX MNXR104300.
- LL-2,6-Diaminoheptanedioate <-> Meso-2,6-Diaminoheptanedioate in the cytoplasm. Diaminopimelate epimerase (EC 5.1.1.7), encoded by G_CCH06388__46__1 [CCH06388.1]. Rhea 15396, 15395; KEGG R02735; MetaNetX MNXR97143.
- H+ + Meso-2,6-Diaminoheptanedioate -> L-Lysine + CO2 in the cytoplasm. Diaminopimelate decarboxylase (EC 4.1.1.20), encoded by G_CCH09600__46__1 [CCH09600.1] or G_CCH06289__46__1 [CCH06289.1]. Rhea 15101, 15104; KEGG R00451; MetaNetX MNXR97141.
- H+ + L-Lysine -> 1,5-Diaminopentane + CO2 in the cytoplasm. Lysine decarboxylase (EC 4.1.1.18), encoded by G_CCH06883__46__1 [CCH06883.1]. Rhea 22353, 22354; KEGG R00462; MetaNetX MNXR101256.
- L-Lysine <-> (3S)-3,6-Diaminohexanoate in the cytoplasm. Lysine 2,3-aminomutase (EC 5.4.3.2), encoded by G_CCH08890__46__1 [CCH08890.1]. Rhea 19177, 19180; KEGG R00461; MetaNetX MNXR101254.
- L-Homoserine + ATP -> H+ + ADP + O-Phospho-L-homoserine in the cytoplasm. Homoserine kinase (EC 2.7.1.39), encoded by G_CCH07772__46__1 [CCH07772.1]. Rhea 13985, 13987; KEGG R01771; MetaNetX MNXR100737.
- H2O + O-Phospho-L-homoserine -> L-Threonine + Phosphate in the cytoplasm. Threonine synthase (EC 4.2.3.1), encoded by G_CCH04185__46__1 [CCH04185.1]. Rhea 10842, 10841; KEGG R01466; MetaNetX MNXR104846.
- L-Threonine -> Glycine + Acetaldehyde in the cytoplasm. Threonine aldolase (EC 4.1.2.5, 4.1.2.48), encoded by G_CCH06159__46__1 [CCH06159.1] or G_CCH05759__46__1 [CCH05759.1] or G_CCH04475__46__1 [CCH04475.1]. Rhea 19625, 19626; KEGG R00751; MetaNetX MNXR104833.
- L-Aspartate + ATP <-> ADP + 4-Phospho-L-aspartate in the cytoplasm. Aspartate kinase (EC 2.7.2.4), encoded by G_CCH10103__46__1 [CCH10103.1]. Rhea 23779, 23777; KEGG R00480; MetaNetX MNXR96085.
- L-Aspartate 4-semialdehyde + Phosphate + NADP+ <-> H+ + NADPH + 4-Phospho-L-aspartate in the cytoplasm. Aspartate-semialdehyde dehydrogenase (EC 1.2.1.11), encoded by G_CCH07796__46__1 [CCH07796.1]. Rhea 24285, 24284; KEGG R02291; MetaNetX MNXR96039.
- L-Homoserine + NADP+ <-> H+ + L-Aspartate 4-semialdehyde + NADPH in the cytoplasm. Homoserine dehydrogenase (NADPH) (EC 1.1.1.3), encoded by G_CCH04186__46__1 [CCH04186.1] or G_CCH06677__46__1 [CCH06677.1]. Rhea 15761, 15764; KEGG R01775; MetaNetX MNXR100734.
- L-Aspartate 4-semialdehyde + Pyruvate -> H+ + 2 H2O + 2,3-Dihydrodipicolinate in the cytoplasm. Dihydrodipicolinate synthase, encoded by G_CCH10164__46__1 [CCH10164.1]. Rhea 14846, 14848; MetaNetX MNXR125801.
- H+ + NADPH + 2,3-Dihydrodipicolinate -> NADP+ + 2,3,4,5-Tetrahydrodipicolinate in the cytoplasm. Dihydrodipicolinate reductase (NADPH) (EC 1.3.1.26), encoded by G_CCH04812__46__1 [CCH04812.1]. MetaNetX MNXR134418.
- H2O + 2,3,4,5-Tetrahydrodipicolinate + Succinyl-CoA -> N-Succinyl-2-L-amino-6-oxoheptanedioate + CoA in the cytoplasm. Tetrahydrodipicolinate succinylase (EC 2.3.1.117), encoded by G_CCH05755__46__1 [CCH05755.1] or G_CCH09513__46__1 [CCH09513.1]. Rhea 17325, 17327; KEGG R04365; MetaNetX MNXR104806.
- 2-Oxoglutarate + N-Succinyl-LL-2,6-diaminoheptanedioate <-> L-Glutamate + N-Succinyl-2-L-amino-6-oxoheptanedioate in the cytoplasm. Succinyldiaminopimelate transaminase (EC 2.6.1.17), encoded by G_CCH09512__46__1 [CCH09512.1]. Rhea 11960, 11961; KEGG R04475; MetaNetX MNXR104301.
- L-Allo-threonine -> Glycine + Acetaldehyde in the cytoplasm. L-allo-Threonine Aldolase, encoded by G_CCH05473__46__1 [CCH05473.1] or G_CCH04475__46__1 [CCH04475.1].
- NADP+ + L-Allo-threonine <-> H+ + L-2-Amino-3-oxobutanoate + NADPH in the cytoplasm. L-allo-threonine dehydrogenase (EC 1.1.1.381), encoded by G_CCH05757__46__1 [CCH05757.1]. Rhea 30057, 30058; KEGG R10851; MetaNetX MNXR96121.
- H+ + L-2-Amino-3-oxobutanoate -> Aminoacetone + CO2 in the cytoplasm. L-2-amino-3-oxobutanoate decarboxylation (spontaneous) (EC 1.1.1.381), spontaneous (no gene). Rhea 25654, 25655; KEGG R03758; MetaNetX MNXR95851.
- H+ + Aminoacetone + NADH <-> NAD+ + 1-Aminopropan-2-ol in the cytoplasm. Aminopropanol dehydrogenase reversible (EC 2.3.1.37, 1.1.1.75), encoded by G_CCH09961__46__1 [CCH09961.1]. Rhea 16520, 16519; KEGG R03759; MetaNetX MNXR95894.